One subsystem of Generated by homology with MetaCyc database (JunGeng/Microbiota-D3), a genome-scale metabolic model of Anaerostipes caccae L1-92: 8 reactions and 13 genes.

1. 6-phosphofructokinase;6-phosphofructose kinase, EC 2.7.1.11
   ATP + beta-D-fructofuranose 6-phosphate → ADP + beta-D-fructose 1,6-bisphosphate + H+  (system)
   Genes: pfkA

2. fructose-bisphosphate aldolase;fructose-1,6-bisphosphate aldolase;D-fructose-1,6-bisphosphate D-glyceraldehyde-3-phosphate-lyase (glycerone-phosphate-forming);fructose bisphosphate aldolase;D-fructose 1,6-bisphosphate aldolase, EC 4.1.2.13
   beta-D-fructose 1,6-bisphosphate ⇌ glycerone phosphate + D-glyceraldehyde 3-phosphate  (system)
   Genes: fba

3. triose phosphate isomerase;D-glyceraldehyde-3-phosphate aldose-ketose-isomerase;triosephosphate isomerase;triose-phosphate isomerase, EC 5.3.1.1
   D-glyceraldehyde 3-phosphate ⇌ glycerone phosphate  (system)
   Genes: LCQ53_RS13415 or WP_006568350.1 or LCQ53_RS04385 or tpiA

4. glyceraldehyde-3-phosphate dehydrogenase;NAD-dependent glyceraldehyde-3-phosphate dehydrogenase;NAD+-dependent glyceraldehyde-3-phosphate dehydrogenase;glyceraldehyde 3-phosphate dehydrogenase, EC 1.2.1.12
   D-glyceraldehyde 3-phosphate + NAD+ + phosphate ⇌ 3-phospho-D-glyceroyl-phosphate + NADH + H+  (system)
   Genes: WP_039946056.1

5. phosphoglycerate kinase;3-phosphoglycerate kinase, EC 2.7.2.3
   ATP + 3-phospho-D-glycerate ⇌ ADP + 3-phospho-D-glyceroyl-phosphate  (system)
   Genes: LCQ53_RS13415

6. 2,3-bisphosphoglycerate-independent phosphoglycerate mutase;2,3-bisphosphoglycerate-dependent phosphoglycerate mutase;cofactor-independent phosphoglycerate mutase, EC 5.4.2.12
   2-phospho-D-glycerate ⇌ 3-phospho-D-glycerate  (system)
   Genes: WP_006568554.1 or gpmI

7. enolase;phosphoglycerate enolase;phosphopyruvate hydratase, EC 4.2.1.11
   2-phospho-D-glycerate ⇌ phosphoenolpyruvate + H2O  (system)
   Genes: eno or WP_006566916.1 or WP_039946055.1

8. pyruvate kinase, EC 2.7.1.40
   ADP + phosphoenolpyruvate + H+ → ATP + pyruvate  (system)
   Genes: WP_006565881.1

Subsystem: glycolysis IV (plant cytosol)